Thiamine metabolism in Cutibacterium acnes HL078PA1
Subsystem of AGORA2 Cutibacterium acnes HL078PA1, a genome-scale metabolic model of Cutibacterium acnes HL078PA1, version 2.01. It holds 14 reactions and 23 genes.

- 5-amino-1-(5-phospho-D-ribosyl)imidazole + H2O → 4-Amino-5-hydroxymethyl-2-methylpyrimidine + glycolaldehyde + 0.5 O2 + phosphate in the cytosol. 4-amino-5-hydroxymethyl-2-methylpyrimidine synthetase, no gene assigned. MetaNetX MNXR80464.
- 4-Amino-5-hydroxymethyl-2-methylpyrimidine + ATP → 4-Amino-2-methyl-5-phosphomethylpyrimidine + ADP + H+ in the cytosol. hydroxymethylpyrimidine kinase (ATP) (EC 2.7.1.49), encoded by HMPREF9569_RS0111755. MetaNetX MNXR2985.
- 4-Amino-2-methyl-5-phosphomethylpyrimidine + ATP → 2-Methyl-4-amino-5-hydroxymethylpyrimidine diphosphate + ADP in the cytosol. phosphomethylpyrimidine kinase (EC 2.7.4.7), encoded by 765071.3.2288_18.peg or 765071.3.719_18.peg. MetaNetX MNXR69768.
- 2-Methyl-4-amino-5-hydroxymethylpyrimidine diphosphate + 4-Methyl-5-(2-phosphoethyl)-thiazole + H+ → Diphosphate + Thiamin monophosphate in the cytosol. thiamine-phosphate diphosphorylase (EC 2.5.1.3), encoded by HMPREF9569_RS08295 or HMPREF9569_RS02700. MetaNetX MNXR55960.
- H2O + Thiamin monophosphate → phosphate + Thiamin in the cytosol. Thiamin Phosphatase (EC 3.1.3.1, 3.1.3.100, 3.1.3.2), encoded by WP_032496928.1. KEGG R02135; MetaNetX MNXR104823.
- ATP + Thiamin → ADP + H+ + Thiamin monophosphate in the cytosol. thiamine kinase (EC 2.7.1.89), encoded by WP_002524718.1.
- ATP + Thiamin monophosphate → ADP + Thiamine diphosphate in the cytosol. thiamine-phosphate kinase (EC 2.7.4.16), encoded by WP_002515338.1 or HMPREF9569_RS04875.
- 2-Methyl-4-amino-5-hydroxymethylpyrimidine diphosphate + 4-Methyl-5-[2-(phosphonooxy)ethyl]-1,3-thiazole-2-carboxylate + 2 H+ ⇌ CO2 + Diphosphate + Thiamin monophosphate in the cytosol. Thiamine-phosphate diphosphorylase, encoded by 765071.3.1936_5.peg or 765071.3.717_5.peg.
- H2O + Thiamin → 4-Amino-5-hydroxymethyl-2-methylpyrimidine + 4-Methyl-5-(2-hydroxyethyl)-thiazole + H+ in the cytosol. thiaminase (EC 3.5.99.2), encoded by WP_002520064.1 or HMPREF9569_RS09980. MetaNetX MNXR5106.
- 4-Methyl-5-(2-hydroxyethyl)-thiazole + ATP → 4-Methyl-5-(2-phosphoethyl)-thiazole + ADP + H+ in the cytosol. hydroxyethylthiazole kinase (EC 2.7.1.50), encoded by WP_002551055.1 or HMPREF9569_RS02695. MetaNetX MNXR2946.
- Glycine + O2 → Hydrogen peroxide + Iminoglycine in the cytosol. Glycine oxidase (EC 1.4.3.19), encoded by 765071.3.292.peg. MetaNetX MNXR94114.
- 1-deoxy-D-xylulose 5-phosphate + Iminoglycine + Thiocarboxy-[ThiS protein] ⇌ 2-[(2R,5Z)-2-Carboxy-4-methylthiazol-5(2H)-ylidene]ethyl phosphate + 2 H2O + H+ + [ThiS protein] in the cytosol. Thiazole synthase, encoded by 765071.3.294.peg.
- Glycine + H2O + O2 → glyoxylate + Hydrogen peroxide + Ammonium in the cytosol. Glycine oxidase (EC 1.4.3.19, 1.4.3.3), encoded by WP_002550998.1 or HMPREF9569_RS10215.
- ATP + L-cysteine + 1-deoxy-D-xylulose 5-phosphate + L-tyrosine → 4-Hydroxy-benzyl alcohol + 4-Methyl-5-(2-phosphoethyl)-thiazole + L-alanine + AMP + CO2 + H2O + H+ + Diphosphate in the cytosol. thiazole phosphate synthesis, encoded by HMPREF9569_RS10200 and unknown genes and (WP_002516976.1 or HMPREF9569_RS03835) and HMPREF9569_RS10205 and unknown gene. MetaNetX MNXR69971.

Genes: 765071.3.294.peg, 765071.3.292.peg, WP_002550998.1, HMPREF9569_RS10215, WP_002551055.1, HMPREF9569_RS02695, HMPREF9569_RS0111755, 765071.3.2288_18.peg, 765071.3.719_18.peg, WP_032496928.1, HMPREF9569_RS10200, WP_002516976.1, HMPREF9569_RS03835, HMPREF9569_RS10205, WP_002524718.1, WP_002520064.1, HMPREF9569_RS09980, WP_002515338.1, HMPREF9569_RS04875, HMPREF9569_RS08295, HMPREF9569_RS02700, 765071.3.1936_5.peg, 765071.3.717_5.peg